KBase model GCF_001767275.1: Pyrimidine metabolism
Organism: Pediococcus acidilactici
54 reactions and 35 genes.
The model file names no subsystems; reactions are grouped by the subsystem or pathway that their identifiers have in BiGG, VMH, KEGG or MetaCyc, so a group may be only a fragment of its pathway.

reaction | equation | compartment | EC | gene rule | PMID
ATP:CMP phosphotransferase | ATP + CMP + H+ ⇌ ADP + CDP | cytosol | 2.7.4.14, 2.7.4.25 | A4V11_RS02230 | -
2'-Deoxycytidine diphosphate:oxidized-thioredoxin 2'-oxidoreductase | CDP + trdrd → H2O + dCDP + trdox | cytosol | 1.17.4.1 | A4V11_RS08465 and A4V11_RS04860 and A4V11_RS04855 | -
ATP:dCDP phosphotransferase | ATP + dCDP ⇌ ADP + dCTP | cytosol | 2.7.4.6 | A4V11_RS02065 and A4V11_RS05715 | -
dCTP:cytidine 5'-phosphotransferase | dCTP + Cytidine ⇌ CMP + H+ + dCDP | cytosol | 2.7.1.48 | A4V11_RS00875 | -
ATP:dCMP phosphotransferase | ATP + H+ + dCMP ⇌ ADP + dCDP | cytosol | 2.7.4.14, 2.7.4.25 | A4V11_RS02230 | -
dCTP:uridine 5'-phosphotransferase | Uridine + dCTP ⇌ H+ + UMP + dCDP | cytosol | 2.7.1.48 | A4V11_RS00875 | -
dATP:uridine 5'-phosphotransferase | dATP + Uridine ⇌ H+ + UMP + dADP | cytosol | 2.7.1.48 | A4V11_RS00875 | -
dTTP:uridine 5'-phosphotransferase | Uridine + TTP ⇌ H+ + UMP + dTDP | cytosol | 2.7.1.48 | A4V11_RS00875 | -
UTP:uridine 5'-phosphotransferase | UTP + Uridine ⇌ UDP + H+ + UMP | cytosol | 2.7.1.48 | A4V11_RS00875 | -
dGTP:uridine 5'-phosphotransferase | dGTP + Uridine ⇌ H+ + UMP + dGDP | cytosol | 2.7.1.48 | A4V11_RS00875 | -
GTP:uridine 5'-phosphotransferase | GTP + Uridine ⇌ GDP + H+ + UMP | cytosol | 2.7.1.48 | A4V11_RS00875 | -
ATP:uridine 5'-phosphotransferase | ATP + Uridine ⇌ ADP + H+ + UMP | cytosol | 2.7.1.48 | A4V11_RS00875 | -
dUTP:uridine 5'-phosphotransferase | Uridine + dUTP ⇌ H+ + UMP + dUDP | cytosol | 2.7.1.48 | A4V11_RS00875 | -
ITP:uridine 5'-phosphotransferase | ITP + Uridine ⇌ H+ + IDP + UMP | cytosol | 2.7.1.48 | A4V11_RS00875 | -
ITP:cytidine 5'-phosphotransferase | ITP + Cytidine ⇌ CMP + H+ + IDP | cytosol | 2.7.1.48 | A4V11_RS02230 | -
ATP:UMP phosphotransferase | ATP + H+ + UMP → ADP + UDP | cytosol | 2.7.4.14, 2.7.4.22, 2.7.4.4 | - | -
dUTP:cytidine 5'-phosphotransferase | dUTP + Cytidine ⇌ CMP + H+ + dUDP | cytosol | 2.7.1.48 | A4V11_RS00875 | -
ATP:dUDP phosphotransferase | ATP + dUDP ⇌ ADP + dUTP | cytosol | 2.7.4.6 | A4V11_RS02065 and A4V11_RS05715 | -
dUTP nucleotidohydrolase | H2O + dUTP → PPi + 2 H+ + dUMP | cytosol | 3.6.1.19, 3.6.1.23 | A4V11_RS04930 | -
ATP:deoxyuridine 5'-phosphotransferase | ATP + Deoxyuridine ⇌ ADP + H+ + dUMP | cytosol | 2.7.1.21 | A4V11_RS03605 | -
5,10-Methylenetetrahydrofolate:dUMP C-methyltransferase | 5-10-Methylenetetrahydrofolate + dUMP → dTMP + Dihydrofolate | cytosol | 2.1.1.45 | A4V11_RS02180 | -
ATP:thymidine 5'-phosphotransferase | ATP + Thymidine ⇌ ADP + H+ + dTMP | cytosol | 2.7.1.21 | A4V11_RS03605 | -
ATP:dTMP phosphotransferase | ATP + H+ + dTMP ⇌ ADP + dTDP | cytosol | 2.7.4.12, 2.7.4.13, 2.7.4.9 | A4V11_RS04815 | -
dTTP:cytidine 5'-phosphotransferase | TTP + Cytidine ⇌ CMP + H+ + dTDP | cytosol | 2.7.1.48 | A4V11_RS00875 | -
ATP:dTDP phosphotransferase | ATP + dTDP ⇌ ADP + TTP | cytosol | 2.7.4.6 | A4V11_RS02065 and A4V11_RS05715 | -
dGTP:cytidine 5'-phosphotransferase | dGTP + Cytidine ⇌ CMP + H+ + dGDP | cytosol | 2.7.1.48 | A4V11_RS00875 | -
dATP:cytidine 5'-phosphotransferase | dATP + Cytidine ⇌ CMP + H+ + dADP | cytosol | 2.7.1.48 | A4V11_RS00875 | -
NADPH:oxidized-thioredoxin oxidoreductase | NADPH + H+ + trdox ⇌ NADP + trdrd | cytosol | 1.6.4.5, 1.8.1.9 | A4V11_RS08615 and A4V11_RS09000 | -
2'-Deoxyuridine 5'-triphosphate:oxydized-thioredoxin 2'-oxidoreductase | CTP + trdrd → H2O + dCTP + trdox | cytosol | 1.17.4.2 | A4V11_RS09310 | -
2'-Deoxyuridine 5'-triphosphate:oxydized-thioredoxin 2'-oxidoreductase | UTP + trdrd → H2O + dUTP + trdox | cytosol | 1.17.4.2 | A4V11_RS09310 | -
2'-Deoxyuridine 5'-diphosphate:oxidized-thioredoxin 2'-oxidoreductase | UDP + trdrd → H2O + dUDP + trdox | cytosol | 1.17.4.1 | A4V11_RS04855 and A4V11_RS04860 and A4V11_RS08465 | -
ATP:CDP phosphotransferase | ATP + CDP ⇌ ADP + CTP | cytosol | 2.7.4.6 | A4V11_RS02065 and A4V11_RS05715 | -
UTP:ammonia ligase(ADP-forming) | ATP + NH3 + UTP ⇌ ADP + Phosphate + CTP + 2 H+ | cytosol | 6.3.4.2 | A4V11_RS05280 | -
N-Carbamoyl-beta-alanine amidohydrolase | H2O + 2 H+ + 3-Ureidopropanoate → CO2 + NH3 + beta-Alanine | cytosol | 3.5.1.6 | A4V11_RS02055 | -
dCMP aminohydrolase | H2O + H+ + dCMP → NH3 + dUMP | cytosol | 3.5.4.12 | A4V11_RS02690 | -
Orotidine-5'-phosphate:diphosphate phospho-alpha-D-ribosyl-transferase | PRPP + Orotate → PPi + H+ + Orotidylic acid | cytosol | 2.4.2.10 | A4V11_RS08335 | -
orotidine-5'-phosphate carboxy-lyase (UMP-forming) | H+ + Orotidylic acid → CO2 + UMP | cytosol | 4.1.1.23 | A4V11_RS05860 | -
(S)-Dihydroorotate amidohydrolase | H2O + S-Dihydroorotate ⇌ H+ + N-Carbamoyl-L-aspartate | cytosol | 3.5.2.3 | A4V11_RS08345 | -
GTP:cytidine 5'-phosphotransferase | GTP + Cytidine ⇌ GDP + CMP + H+ | cytosol | 2.7.1.-, 2.7.1.48 | A4V11_RS00875 | -
5-Methylcytosine aminohydrolase | H2O + H+ + 5-Methylcytosine ⇌ NH3 + Thymine | cytosol | 3.5.4.1 | A4V11_RS07830 | -
hydrogen-carbonate:L-glutamine amido-ligase (ADP-forming, carbamate-phosphorylating) | H2O + 2 ATP + L-Glutamine + H2CO3 → 2 ADP + Phosphate + L-Glutamate + 2 H+ + Carbamoylphosphate | cytosol | 6.3.5.5 | A4V11_RS08350 and A4V11_RS01645 and A4V11_RS01650 and A4V11_RS08355 | -
Carbamoyl-phosphate:L-aspartate carbamoyltransferase | L-Aspartate + Carbamoylphosphate → Phosphate + H+ + N-Carbamoyl-L-aspartate | cytosol | 2.1.3.2 | A4V11_RS08340 | -
ATP:cytidine 5'-phosphotransferase | ATP + Cytidine ⇌ ADP + CMP + H+ | cytosol | 2.7.1.-, 2.7.1.213, 2.7.1.48 | A4V11_RS00875 | -
Uridine:phosphate alpha-D-ribosyltransferase | Phosphate + Uridine ⇌ Uracil + Ribose 1-phosphate | cytosol | 2.4.2.2, 2.4.2.3 | A4V11_RS07655 | -
uracil hydro-lyase (adding D-ribose 5-phosphate;pseudouridine-5'-phosphate-forming) | Uracil + ribose-5-phosphate → H2O + Pseudouridine 5'-phosphate | cytosol | 3.2.-.-, 4.2.1.70 | (A4V11_RS01405 and A4V11_RS04150) or (A4V11_RS10050 and A4V11_RS02250 and A4V11_RS01635) | -
UMP:diphosphate phospho-alpha-D-ribosyltransferase | Uracil + PRPP → PPi + H+ + UMP | cytosol | 2.4.2.9 | A4V11_RS03580 and A4V11_RS01640 | -
deoxyuridine:orthophosphate 2-deoxy-D-ribosyltransferase | Phosphate + Deoxyuridine ⇌ Uracil + deoxyribose-1-phosphate | cytosol | 2.4.2.1, 2.4.2.23, 2.4.2.3 | A4V11_RS07635 or A4V11_RS07655 | -
Cytidine:orthophosphate alpha-D-ribosyltransferase | Phosphate + Cytidine ⇌ Cytosine + Ribose 1-phosphate | cytosol | 2.4.2.2 | A4V11_RS07655 | -
Cytosine aminohydrolase | H2O + H+ + Cytosine → NH3 + Uracil | cytosol | 3.5.4.1 | A4V11_RS07830 | -
3-Ureidoisobutyrate amidohydrolase | H2O + 2 H+ + 3-Ureidoisobutyrate → CO2 + NH3 + 3-Aminoisobutanoate | cytosol | 3.5.1.6 | A4V11_RS02055 | -
ATP:UDP phosphotransferase | ATP + UDP ⇌ ADP + UTP | cytosol | 2.7.4.6 | A4V11_RS02065 and A4V11_RS05715 | -
UTP:L-glutamine amido-ligase (ADP-forming) | H2O + ATP + L-Glutamine + UTP → ADP + Phosphate + L-Glutamate + CTP + 2 H+ | cytosol | 6.3.4.2 | A4V11_RS05280 | -
UTP:cytidine 5'-phosphotransferase | UTP + Cytidine ⇌ UDP + CMP + H+ | cytosol | 2.7.1.48 | A4V11_RS00875 | -
thymidine:phosphate deoxy-alpha-D-ribosyltransferase | Phosphate + Thymidine → Thymine + deoxyribose-1-phosphate | cytosol | 2.4.2.2, 2.4.2.4 | - | -